Cardiolipin Biosynthesis CL(i-12:0/i-17:0/a-25:0/i-15:0) (SMP0052777, PW053685)

Organism: Homo sapiens
Category: Disease

Description:
Cardiolipin (CL) is an important component of the inner mitochondrial membrane where it constitutes about 20% of the total lipid composition. It is essential for the optimal function of numerous enzymes that are involved in mitochondrial energy metabolism. (Wikipedia) Cardiolipin biosynthesis occurs mainly in the mitochondria, but there also exists an alternative synthesis route for CDP-diacylglycerol that takes place in the endoplasmic reticulum. This second route may supplement this pathway. All membrane-localized enzymes are coloured dark green in the image. First, dihydroxyacetone phosphate (or glycerone phosphate) from glycolysis is used by the cytosolic enzyme glycerol-3-phosphate dehydrogenase [NAD(+)] to synthesize sn-glycerol 3-phosphate. Second, the mitochondrial outer membrane enzyme glycerol-3-phosphate acyltransferase esterifies an acyl-group to the sn-1 position of sn-glycerol 3-phosphate to form 1-acyl-sn-glycerol 3-phosphate (lysophosphatidic acid or LPA). Third, the enzyme 1-acyl-sn-glycerol-3-phosphate acyltransferase converts LPA into phosphatidic acid (PA or 1,2-diacyl-sn-glycerol 3-phosphate) by esterifying an acyl-group to the sn-2 position of the glycerol backbone. PA is then transferred to the inner mitochondrial membrane to continue cardiolipin synthesis. Fourth, magnesium-dependent phosphatidate cytidylyltransferase catalyzes the conversion of PA into CDP-diacylglycerol. Fifth, CDP-diacylglycerol--glycerol-3-phosphate 3-phosphatidyltransferase synthesizes phosphatidylglycerophosphate (PGP). Sixth, phosphatidylglycerophosphatase and protein-tyrosine phosphatase dephosphorylates PGP to form phosphatidylglycerol (PG). Last, cardiolipin synthase catalyzes the synthesis of cardiolipin by transferring a phosphatidyl group from a second CDP-diacylglycerol to PG. It requires a divalent metal cation cofactor. Newly synthesized cardiolipins undergo remodeling, a process carried out by the enzyme tafazzin. A mutated tafazzin gene disrupts this post-synthetic remodeling and causes Barth syndrome (BTHS), an X-linked human disease (PMID: 16973164). BTHS patients seem to lack acyl specificity and consequently, many potential cardiolipin species can exist (PMID: 16226238).

Proteins:
Phosphatidate cytidylyltransferase 2 (CDS2, O95674); Cardiolipin synthase (CRLS1, Q9UJA2); CDP-diacylglycerol--glycerol-3-phosphate 3-phosphatidyltransferase, mitochondrial (PGS1, Q32NB8); Glycerol-3-phosphate acyltransferase 1, mitochondrial (GPAM, Q9HCL2); Glycerol-3-phosphate dehydrogenase [NAD(+)], cytoplasmic (GPD1, P21695); Phosphatidylglycerophosphatase and protein-tyrosine phosphatase 1 (PTPMT1, Q8WUK0); 1-acyl-sn-glycerol-3-phosphate acyltransferase epsilon (AGPAT5, Q9NUQ2)

Metabolites:
CDP-DG(a-25:0/i-15:0); CDP-DG(i-12:0/i-17:0); CL(i-12:0/i-17:0/a-25:0/i-15:0); Coenzyme A; Cytidine monophosphate; Cytidine triphosphate; Dihydroxyacetone phosphate; Glycerol 3-phosphate; Hydrogen Ion; Isododecanoyl-CoA; Isoheptadecanoyl-CoA; LPA(i-12:0/0:0); NAD; NADH; PA(i-12:0/i-17:0); PG(i-12:0/i-17:0); PGP(i-12:0/i-17:0); Phosphate; Pyrophosphate; Water

Reactions and transport:
1. NADH + Dihydroxyacetone phosphate + Hydrogen Ion => NAD + Glycerol 3-phosphate; catalysed by Glycerol-3-phosphate dehydrogenase [NAD(+)], cytoplasmic (GPD1)
2. Isododecanoyl-CoA + Glycerol 3-phosphate => Coenzyme A + LPA(i-12:0/0:0); catalysed by Glycerol-3-phosphate acyltransferase 1, mitochondrial (GPAM)
3. LPA(i-12:0/0:0) + Isoheptadecanoyl-CoA => Coenzyme A + PA(i-12:0/i-17:0); catalysed by 1-acyl-sn-glycerol-3-phosphate acyltransferase epsilon (AGPAT5)
4. Cytidine triphosphate + PA(i-12:0/i-17:0) => CDP-DG(i-12:0/i-17:0) + Pyrophosphate; catalysed by Phosphatidate cytidylyltransferase 2 (CDS2); EC 2.7.7.41
5. CDP-DG(i-12:0/i-17:0) + Glycerol 3-phosphate => Cytidine monophosphate + PGP(i-12:0/i-17:0); catalysed by CDP-diacylglycerol--glycerol-3-phosphate 3-phosphatidyltransferase, mitochondrial (PGS1); EC 2.7.8.5
6. PGP(i-12:0/i-17:0) + Water => PG(i-12:0/i-17:0) + Phosphate; catalysed by Phosphatidylglycerophosphatase and protein-tyrosine phosphatase 1 (PTPMT1)
7. CDP-DG(a-25:0/i-15:0) + PG(i-12:0/i-17:0) => Cytidine monophosphate + CL(i-12:0/i-17:0/a-25:0/i-15:0); catalysed by Cardiolipin synthase (CRLS1)

Linked pathways:
Glycolysis via Dihydroxyacetone phosphate

References:
PMID 16678169, PMID 21173190, PMID 22409430, PMID 18238778, PMID 16460752, PMID 24549054, PMID 7772607, PMID 14702039, PMID 17974005